Steroid metabolism in Homo sapiens
Subsystem of blankName (saracardoso/Metabolic_Models), a genome-scale metabolic model of Homo sapiens. It holds 73 reactions and 92 genes.

reaction | equation | compartment | EC | gene rule | PMID
MAR01644 | 3alpha,7alpha,12alpha-trihydroxy-5beta-cholest-24-enoyl-CoA + H2O -> (24R,25R)3alpha,7alpha,12alpha,24-tetrahydroxy-5beta-cholestanoyl-CoA | mitochondria | 4.2.1.107 | ACAA1 and EHHADH and HSD17B4 | 10709654
MAR01651 | (24R,25R)3alpha,7alpha,12alpha,24-tetrahydroxy-5beta-cholestanoyl-CoA + NAD+ <-> 3alpha,7alpha,12alpha-trihydroxy-5beta-24-oxocholestanoyl-CoA + H+ + NADH | mitochondria | 1.1.1.35, 1.1.1.211 | HSD17B10 and HADHA and HADH | 10709654
MAR01920 | cholesterol-sulfate + H2O -> cholesterol + H+ + sulfate | cytosol | 3.1.6.2 | STS | 1606923, 10049998 Closed in the default model.
MAR01924 | cholesterol + STAR -> cholesterol-STAR | cytosol | - | STARD7 or STARD8 or STARD13 or STAR or STARD9 or STARD4 or STARD5 or STARD6 or STARD10 | 15897605 Closed in the default model.
MAR01926 | cholesterol-STAR -> cholesterol + STAR | mitochondria | - | - | 16973755 Closed in the default model.
MAR01927 | cholesterol + H+ + NADPH + O2 -> 22beta-hydroxycholesterol + H2O + NADP+ | mitochondria | 1.14.13.- | COQ6 or CYP2E1 or CYP4V2 | 9578606, 3024157 Closed in the default model.
MAR01928 | 22beta-hydroxycholesterol + H+ + NADPH + O2 -> 20alpha,22beta dihydroxycholesterol + H2O + NADP+ | mitochondria | 1.14.15.16 | CYP11A1 | 3024157, 9578606 Closed in the default model.
MAR01929 | 20alpha,22beta dihydroxycholesterol + H+ + NADPH + O2 -> 2 H2O + isocaproic-aldehyde + NADP+ + pregnenolone | mitochondria | 1.14.15.16 | CYP11A1 | 9578606, 3024157 Closed in the default model.
MAR07935 | cholesterol + H+ + NADPH + 2 O2 -> 2 H2O + isocaproic-aldehyde + NADP+ + pregnenolone | mitochondria | 1.14.15.6 | CYP11A1 | -
MAR01940: Formation of 21-hydroxypregnenolone | H+ + NADPH + O2 + pregnenolone -> 21-hydroxypregnenolone + H2O + NADP+ | cytosol | 1.14.99.10 | CYP21A2 | - Closed in the default model.
MAR01941: Formation of 11-deoxycorticosterone | 21-hydroxypregnenolone + NAD+ -> 11-deoxycorticosterone + H+ + NADH | cytosol | 1.1.1.145, 5.3.3.1 | HSD3B1 or HSD3B2 | - Closed in the default model.
MAR01948 | 17alpha-hydroxypregnenolone + H+ + NADPH + O2 -> 17alpha,21-dihydroxypregnenolone + H2O + NADP+ | cytosol | 1.14.99.10 | CYP21A2 | - Closed in the default model.
MAR01949 | 17alpha,21-dihydroxypregnenolone + NAD+ -> 11-deoxycortisol + H+ + NADH | cytosol | 1.1.1.145, 5.3.3.1 | HSD3B1 or HSD3B2 | - Closed in the default model.
MAR01990 | cortisol + H2O + NADP+ -> 21-deoxycortisol + H+ + NADPH + O2 | cytosol | 1.14.99.10 | CYP21A2 | - Closed in the default model.
MAR01991 | 21-deoxycortisol + H2O + NADP+ -> 11beta-hydroxyprogesterone + H+ + NADPH + O2 | cytosol | 1.14.99.9 | CYP17A1 | - Closed in the default model.
MAR01992 | 11beta-hydroxyprogesterone + H+ + NADPH + O2 -> corticosterone + H2O + NADP+ | cytosol | 1.14.99.10 | CYP21A2 | -
MAR02003 | 3alpha-hydroxy-5alpha-pregnan-20-one + NADP+ -> 5alpha-pregnane-3,20-dione + H+ + NADPH | cytosol | 1.1.1.213 | AKR1C2 or AKR1C1 or AKR1C3 or AKR1C4 | - Closed in the default model.
MAR02002 | 5alpha-pregnane-3,20-dione + NADP+ <-> H+ + NADPH + progesterone | cytosol | 1.3.1.30 | SRD5A3 or SRD5A1 or SRD5A2 | -
MAR01993 | H+ + NADPH + O2 + progesterone -> 11beta-hydroxyprogesterone + H2O + NADP+ | cytosol | 1.14.15.4 | CYP11B1 or CYP11B2 | -
MAR02007 | H+ + NADPH + O2 + progesterone -> 11-deoxycorticosterone + H2O + NADP+ | cytosol | 1.14.99.10 | CYP21A2 | 3487786, 3038528
MAR07976 | H+ + NADPH + progesterone -> 20alpha-hydroxy-4-pregnen-3-one + NADP+ | cytosol | - | AKR1C1 | -
MAR10066 | 20alpha-hydroxy-4-pregnen-3-one + NAD+ -> H+ + NADH + progesterone | cytosol | - | AKR1C1 | 11013348, 6935192, 10557352, 8172618 Closed in the default model.
MAR02004 | 5alpha-pregnane-3,20-dione + H+ + NADH <-> allopregnanolone + NAD+ | cytosol | 1.1.1.50 | AKR1C4 | 12416991
MAR02005 | allopregnanolone + H+ + NADH + O2 -> 21-hydroxyallopregnanolone + H2O + NAD+ | cytosol | 1.14.99.10 | CYP21A2 | 12376740
MAR02009 | 11-deoxycorticosterone + H+ + NADPH + O2 -> corticosterone + H2O + NADP+ | mitochondria | 1.14.15.4 | CYP11B1 or CYP11B2 | 2592361, 1741400 Closed in the default model.
MAR02010 | corticosterone + H+ + NADPH + O2 -> 18-hydroxycorticosterone + H2O + NADP+ | mitochondria | 1.14.15.5 | CYP11B2 | 2592361, 2256920 Closed in the default model.
MAR02011 | 18-hydroxycorticosterone + H+ + NADPH + O2 -> aldosterone + 2 H2O + NADP+ | mitochondria | 1.14.15.5 | CYP11B2 | 2592361, 2256920 Closed in the default model.
MAR04766 | bilirubin + 2 UDP-glucuronate -> bilirubin-bisglucuronoside + 2 UDP | endoplasmic reticulum | 2.4.1.17 | UGT2B10 or UGT2A3 or UGT2B28 or UGT3A1 or UGT2B4 or UGT1A6 or UGT3A2 or UGT2B7 or UGT2A1 or UGT2B15 or UGT2B17 or UGT2B11 or UGT1A5 or UGT1A9 or UGT1A1 or UGT1A8 or UGT1A10 or UGT1A3 or UGT1A7 or UGT1A4 | 10575553, 12920162, 16399341 Closed in the default model.
MAR06795 | 2 3,5-diiodo-L-tyrosine + H2O2 -> dehydroalanine + 2 H2O + thyroxine | cytosol | 1.11.1.8 | TPO | - Closed in the default model.
MAR06796 | 3,5-diiodo-L-tyrosine + 3-iodo-L-tyrosine + H2O2 -> dehydroalanine + 2 H2O + triiodothyronine | cytosol | 1.11.1.8 | TPO | - Closed in the default model.
MAR07930 | NAD+ + pregnenolone -> H+ + NADH + progesterone | cytosol | 5.3.3.1 | HSD3B1 or HSD3B2 | - Closed in the default model.
MAR07934 | 11-deoxycorticosterone + H+ + NADPH + 2 O2 -> aldosterone + 2 H2O + NADP+ | mitochondria | 1.14.15.5 | CYP11B2 | -
MAR07936 | 17alpha-hydroxypregnenolone + H+ + NADPH + 0.5 O2 -> acetaldehyde + dehydroepiandrosterone + H2O + NADP+ | endoplasmic reticulum | 1.14.99.9 | CYP17A1 | - Closed in the default model.
MAR07954 | dehydroepiandrosterone + NAD+ -> 4-androstene-3,17-dione + H+ + NADH | endoplasmic reticulum | 5.3.3.1 | HSD3B1 or HSD3B2 | - Closed in the default model.
MAR07940 | 4-androstene-3,17-dione + NADPH + 2 O2 -> estrone + formate + 2 H2O + NADP+ | endoplasmic reticulum | - | CYP3A43 or CYP2D6 or CYP3A5 or CYP2C18 or CYP2E1 or CYP2J2 or CYP19A1 or CYP1B1 or CYP2C9 or CYP2C8 or CYP1A1 or CYP1A2 or CYP4B1 or CYP2U1 or CYP3A4 or CYP3A7 or CYP2S1 or CYP4F11 or CYP4Z1 or CYP4F12 or CYP4X1 or CYP4F8 or CYP2B6 or CYP2F1 or CYP2A13 or CYP2A7 or CYP2A6 or CYP3A7-CYP3A51P | - Closed in the default model.
MAR07962 | estrone + UDP-glucuronate -> estrone-glucuronide + UDP | endoplasmic reticulum | 2.4.1.17 | UGT1A1 or UGT1A8 or UGT1A10 | - Closed in the default model.
MAR07968 | estrone + H+ + NADH -> estradiol-17beta + NAD+ | endoplasmic reticulum | 1.1.1.62, 1.1.1.64 | HSD17B6 or HSD17B2 or HSD17B1 or HSD17B7 or HSD17B12 or HSD17B11 or HSD17B8 | - Closed in the default model.
MAR07648 | estradiol-17beta + UDP-glucuronate -> estradiol-17beta 3-glucuronide + UDP | endoplasmic reticulum | 2.4.1.17 | UGT2B10 or UGT2A3 or UGT2B28 or UGT3A1 or UGT2B4 or UGT1A6 or UGT3A2 or UGT2B7 or UGT2A1 or UGT2B15 or UGT2B17 or UGT2B11 or UGT1A5 or UGT1A9 or UGT1A1 or UGT1A8 or UGT1A10 or UGT1A3 or UGT1A7 or UGT1A4 | -
MAR11368: ESTRr | estradiol-17beta + H+ + NADPH + O2 -> estriol + H2O + NADP+ | endoplasmic reticulum | - | - | - Closed in the default model.
MAR07984 | estriol + UDP-glucuronate -> 16-glucuronide-estriol + UDP | endoplasmic reticulum | 2.4.1.17 | UGT2B28 or UGT2B4 or UGT1A1 or UGT1A8 or UGT1A10 | -
MAR02041 | estrone [endoplasmic reticulum] + H+ [cytosol] + NADPH [endoplasmic reticulum] -> estradiol-17beta [endoplasmic reticulum] + NADP+ [endoplasmic reticulum] | several | 1.1.1.62, 1.1.1.64 | HSD17B6 or HSD17B2 or HSD17B1 or HSD17B7 or HSD17B12 or HSD17B11 or HSD17B8 | 19027824 Closed in the default model.
MAR01459: Testicular 17-Beta-Hydroxysteroid Dehydrogenase | estrone + H+ + NADPH -> estradiol-17beta + NADP+ | endoplasmic reticulum | 1.1.1.62 | HSD17B7 | 12732193
MAR07955 | 4-androstene-3,17-dione + H+ + NADH -> NAD+ + testosterone | endoplasmic reticulum | 1.1.1.239 | HSD17B6 or HSD17B2 or HSD17B8 | - Closed in the default model.
MAR07941 | NADPH + 2 O2 + testosterone -> estradiol-17beta + formate + 2 H2O + NADP+ | endoplasmic reticulum | - | CYP3A43 or CYP2D6 or CYP3A5 or CYP2C18 or CYP2E1 or CYP2J2 or CYP19A1 or CYP1B1 or CYP2C9 or CYP2C8 or CYP1A1 or CYP1A2 or CYP4B1 or CYP2U1 or CYP3A4 or CYP3A7 or CYP2S1 or CYP4F11 or CYP4Z1 or CYP4F12 or CYP4X1 or CYP4F8 or CYP2B6 or CYP2F1 or CYP2A13 or CYP2A7 or CYP2A6 or CYP3A7-CYP3A51P | - Closed in the default model.
MAR07957 | H+ + NADPH + O2 + testosterone -> 19-hydroxytestosterone + H2O + NADP+ | endoplasmic reticulum | 1.14.14.1 | CYP3A43 or CYP2D6 or CYP3A5 or CYP2C18 or CYP2E1 or CYP2J2 or CYP19A1 or CYP1B1 or CYP2C9 or CYP2C8 or CYP1A1 or CYP1A2 or CYP4B1 or CYP2U1 or CYP3A4 or CYP3A7 or CYP2C19 or CYP2S1 or CYP4F11 or CYP4Z1 or CYP4F12 or CYP4X1 or CYP4F8 or CYP2B6 or CYP2F1 or CYP2A13 or CYP2A7 or CYP2A6 or CYP3A7-CYP3A51P | - Closed in the default model.
MAR07958 | H+ + NADPH + O2 + testosterone -> 6beta-hydroxytestosterone + H2O + NADP+ | endoplasmic reticulum | 1.14.14.1 | CYP3A7 or CYP3A7-CYP3A51P | - Closed in the default model.
MAR07959 | testosterone + UDP-glucuronate -> testosterone glucuronide + UDP | endoplasmic reticulum | 2.4.1.17 | UGT2B28 or UGT2B7 or UGT2B17 or UGT1A1 or UGT1A8 or UGT1A10 | -
MAR07939 | 17alpha-hydroxypregnenolone + NAD+ -> 17alpha-hydroxyprogesterone + H+ + NADH | endoplasmic reticulum | 5.3.3.1 | HSD3B1 or HSD3B2 | - Closed in the default model.
MAR07928 | 17alpha-hydroxyprogesterone + H+ + NADPH + O2 -> 11-deoxycortisol + H2O + NADP+ | endoplasmic reticulum | 1.14.99.10 | CYP21A2 | -
MAR07938 | 17alpha-hydroxyprogesterone + H+ + NADPH + 0.5 O2 -> 4-androstene-3,17-dione + acetaldehyde + H2O + NADP+ | endoplasmic reticulum | 1.14.99.9 | CYP17A1 | -
MAR07942 | cortisone + H+ + NADPH -> cortisol + NADP+ | endoplasmic reticulum | 1.1.1.146 | HSD11B1 | - Closed in the default model.
MAR03257: RE2768R | cortisol + H+ + NADPH -> 11beta-hydroxyandrost-4-ene-3,17-dione + acetaldehyde + H2O + NADP+ | endoplasmic reticulum | 2.3.1.65 | CYP17A1 | 10049998 Closed in the default model.
MAR07943 | cortisone + H+ + NADH -> cortisol + NAD+ | endoplasmic reticulum | 1.1.1.- | HSD11B2 | - Closed in the default model.
MAR07945 | estrone 3-sulfate + H2O -> estrone + H+ + sulfate | endoplasmic reticulum | 3.1.6.2 | STS | - Closed in the default model.
MAR07948 | H2O + pregnenolone sulfate -> H+ + pregnenolone + sulfate | endoplasmic reticulum | 3.1.6.2 | STS | - Closed in the default model.
MAR07931 | NAD+ + pregnenolone -> H+ + NADH + progesterone | endoplasmic reticulum | 5.3.3.1 | HSD3B1 or HSD3B2 | - Closed in the default model.
MAR07932 | H+ + NADPH + O2 + progesterone -> 11-deoxycorticosterone + H2O + NADP+ | endoplasmic reticulum | 1.14.99.10 | CYP21A2 | - Closed in the default model.
MAR07937 | H+ + NADPH + O2 + progesterone -> 17alpha-hydroxyprogesterone + H2O + NADP+ | endoplasmic reticulum | 1.14.99.9 | CYP17A1 | - Closed in the default model.
MAR07950 | cholesterol-sulfate + H2O -> cholesterol + H+ + sulfate | endoplasmic reticulum | 3.1.6.2 | STS | - Closed in the default model.
MAR07952 | dehydroepiandrosterone sulfate + H2O -> dehydroepiandrosterone + H+ + sulfate | endoplasmic reticulum | 3.1.6.2 | STS | - Closed in the default model.
MAR07965 | androsterone + UDP-glucuronate -> androsterone-glucuronide + UDP | endoplasmic reticulum | 2.4.1.17 | UGT2B28 or UGT2B7 or UGT2B17 or UGT1A1 or UGT1A8 or UGT1A10 | -
MAR07970 | androsterone + H+ + NADPH + 1.5 O2 -> 16alpha-hydroxydehydroepiandrosterone + 2 H2O + NADP+ | endoplasmic reticulum | 1.1.1.270 | HSD17B7 | -
MAR07971 | 16alpha-hydroxydehydroepiandrosterone + H+ + NADH -> 5alpha-androstane-3,17-dione + H2O + NAD+ | endoplasmic reticulum | 5.3.3.1 | HSD3B1 or HSD3B2 | - Closed in the default model.
MAR07972 | 16alpha-hydroxydehydroepiandrosterone + H+ + NADPH -> 5alpha-androstane-3,17-dione + H2O + NADP+ | endoplasmic reticulum | 5.3.3.1 | HSD3B1 or HSD3B2 | - Closed in the default model.
MAR07973 | 17alpha-hydroxypregnenolone + NAD+ -> 17alpha-hydroxyprogesterone + H+ + NADH | cytosol | 5.3.3.1 | HSD3B1 or HSD3B2 | - Closed in the default model.
MAR01989 | 17alpha-hydroxyprogesterone + H+ + NADPH + O2 -> 21-deoxycortisol + H2O + NADP+ | cytosol | 1.14.15.4 | CYP11B1 or CYP11B2 | - Closed in the default model.
MAR07974 | 5-alpha-dihydrotestosterone + PAPS -> 5alpha-dihydrotestosterone-sulfate + H+ + PAP | cytosol | 2.8.2.14 | SULT2A1 | - Closed in the default model.
MAR07978 | PAPS + testosterone -> H+ + PAP + testosterone sulfate | cytosol | 2.8.2.14 | SULT2A1 | - Closed in the default model.
MAR07980 | etiocholanolone + UDP-glucuronate -> etiocholan-3alpha-ol-17-one 3-glucuronide + UDP | endoplasmic reticulum | 2.4.1.17 | UGT1A1 or UGT1A8 or UGT1A10 | -
MAR07987 | 5-alpha-dihydrotestosterone + UDP-glucuronate -> 5alpha-dihydrotestosterone-glucuronide + UDP | endoplasmic reticulum | 2.4.1.17 | UGT2B28 or UGT2B4 or UGT1A1 or UGT1A8 or UGT1A10 | -
MAR01820: UDP-Glucuronosyltransferase 1-10 Precursor, Microsomal | bilirubin + UDP-glucuronate <-> bilirubin-monoglucuronoside + UDP | endoplasmic reticulum | 2.4.1.17 | UGT1A8 | 7945246
MAR09937: Hydroxylation of Androst-4-Ene-3, 17-Dione | 4-androstene-3,17-dione + H+ + NADPH + O2 -> H2O + NADP+ + 19-Hydroxyandrost-4-Ene-3,17-Dione | cytosol | 1.14.14.1 | CYP2D6 | 21962087 Closed in the default model.
MAR11369: ESTR2r | 16alpha-hydroxyestrone + H+ + NADH -> estriol + NAD+ | endoplasmic reticulum | 6.2.1.2 | - | - Closed in the default model.

Genes: ACAA1, EHHADH, HSD17B4, HSD17B10, HADHA, HADH, STS, STARD7, STARD8, STARD13, STAR, STARD9, STARD4, STARD5, STARD6, STARD10, COQ6, CYP2E1, CYP4V2, CYP11A1, CYP21A2, HSD3B1, HSD3B2, CYP11B1, CYP11B2, CYP17A1, SRD5A3, SRD5A1, SRD5A2, AKR1C2, AKR1C1, AKR1C3, AKR1C4, UGT2B10, UGT2A3, UGT2B28, UGT3A1, UGT2B4, UGT1A6, UGT3A2, UGT2B7, UGT2A1, UGT2B15, UGT2B17, UGT2B11, UGT1A5, UGT1A9, UGT1A1, UGT1A8, UGT1A10, UGT1A3, UGT1A7, UGT1A4, TPO, CYP3A43, CYP2D6, CYP3A5, CYP2C18, CYP2J2, CYP19A1, CYP1B1, CYP2C9, CYP2C8, CYP1A1, CYP1A2, CYP4B1, CYP2U1, CYP3A4, CYP3A7, CYP2S1, CYP4F11, CYP4Z1, CYP4F12, CYP4X1, CYP4F8, CYP2B6, CYP2F1, CYP2A13, CYP2A7, CYP2A6, CYP3A7-CYP3A51P, HSD11B1, HSD11B2, HSD17B6, HSD17B2, HSD17B8, CYP2C19, HSD17B1, HSD17B7, HSD17B12, HSD17B11, SULT2A1